One subsystem of 16bestgem Ectocarpus sp7, a genome-scale metabolic model of Ectocarpus: 4 reactions and 9 genes.

1. 2-aceto-2-hydroxy-butyrate synthase
   H+ + pyruvate + 2-oxobutanoate => (S)-2-aceto-2-hydroxybutanoate + CO2  (cytosol)
   Genes: Ec_06_003840_1

2. ketol-acid reductoisomerase (2-Acetolactate)
   H+ + (S)-2-aceto-2-hydroxybutanoate + NADPH => (R)-2,3-dihydroxy-3-methylpentanoate + NADP+  (cytosol)
   Genes: (Ec_08_002220_1) or (Ec_09_003170_1) or (Ec_09_003170_2)

3. 2,3-Dihydroxy-3-methylvalerate dehydratase
   (R)-2,3-dihydroxy-3-methylpentanoate => (3S)-3-methyl-2-oxopentanoate + H2O  (cytosol)
   Genes: Ec_03_000220_1

4. L-Isoleucine:2-oxoglutarate aminotransferase
   L-isoleucine + 2-oxoglutarate <=> L-glutamate + (3S)-3-methyl-2-oxopentanoate  (cytosol)
   Genes: (Ec_20_001390_1) or (Ec_12_005520_1) or (Ec_12_005530_1 and Ec_12_005560_1) or (Ec_12_005560_1) or (Ec_12_005530_1)

Subsystem: L-isoleucine biosynthesis III